Propanoate metabolism in Candidatus Carsonella ruddii PC isolate NHV
Subsystem of Path2Models BMID000000142155, a genome-scale metabolic model of Candidatus Carsonella ruddii PC isolate NHV. It holds 2 reactions and 2 genes.
The model assigns no subsystems; reactions are grouped by the KEGG pathway of their KEGG reaction, so a group may be only a fragment of its pathway. Arrows are two-way because the pipeline did not curate directions.

1. Succinate:CoA ligase (ADP-forming) (MNXR4958_i), EC 6.2.1.4, 6.2.1.5
   ADP + phosphate + succinyl-CoA(5-) <-> CoA + succinate(2-) + ATP  (intracellular)
   Genes: A357_0118 or A357_0119

2. Succinate:CoA ligase (GDP-forming) (MNXR55927_i), EC 6.2.1.4
   H(+) + CoA + succinate(2-) + GTP <-> GDP(2-) + phosphate + succinyl-CoA(5-)  (intracellular)
   Genes: A357_0118 or A357_0119